One subsystem of Oscillatoria-nigro-viridis (paromita98/RECONSTRUCTION-OF-GENOME-SCALE-METABOLIC-MODEL), a genome-scale metabolic model of an organism or community that the file does not name: 9 reactions and 3 genes.

- H2O + NAD → 2 H+ + AMP + Nicotinamide ribonucleotide in the cytosol. NAD+ phosphohydrolase (EC 3.6.1.9, 3.6.1.19), no gene assigned.
- ATP + Nicotinamide ribonucleotide ⇌ PPi + NAD in the cytosol. ATP:nicotinamide-nucleotide adenylyltransferase (EC 2.7.7.18), no gene assigned.
- H2O + Nicotinamide → NH3 + Niacin in the cytosol. Nicotinamide amidohydrolase (EC 3.5.1.19), encoded by NC_019729_1_3429930_3428476.
- PRPP + Niacin → PPi + Nicotinate ribonucleotide in the cytosol. Nicotinate D-ribonucleotide:diphosphate phosphoribosyltransferase (EC 6.3.4.21, 2.4.2.11), encoded by NC_019729_1_7156928_7155657.
- ATP + Nicotinate ribonucleotide ⇌ PPi + Deamido-NAD in the cytosol. ATP:nicotinamide-nucleotide adenylyltransferase (EC 2.7.7.18), no gene assigned.
- NH3 + ATP + Deamido-NAD → PPi + 2 H+ + NAD + AMP in the cytosol. deamido-NAD+:ammonia ligase (AMP-forming) (EC 6.3.5.1), encoded by NC_019729_1_7153598_7151868.
- H2O + ATP + L-Glutamine + Deamido-NAD → PPi + 2 H+ + NAD + L-Glutamate + AMP in the cytosol. Deamido-NAD+:L-glutamine amido-ligase (AMP-forming) (EC 6.3.5.1), encoded by NC_019729_1_7153598_7151868.
- H2O + Deamido-NAD → 2 H+ + AMP + Nicotinate ribonucleotide in the cytosol. Deamino-NAD+ nucleotidohydrolase (EC 3.6.1.9, 3.6.1.19), no gene assigned.
- H2O + ATP + PRPP + Niacin → PPi + Phosphate + H+ + ADP + Nicotinate ribonucleotide in the cytosol. nicotinic acid mononucleotide pyrophosphorylase (EC 6.3.4.21, 2.4.2.11), encoded by NC_019729_1_7156928_7155657.

Subsystem: NAD salvage pathway I (PNC VI cycle)